A KEGG organism pathway
Organism: Burkholderia multivorans DDS 15A-1 (Prokaryotes > Bacteria > Betaproteobacteria > Burkholderia) (part 2 of 10)
The steps and any description are KEGG's general ones. This genome's genes are matched to them by orthology.

Reaction sequence 7:
2. (S)-2-Acetolactate <=> 3-Hydroxy-3-methyl-2-oxobutanoic acid (R05071, EC 1.1.1.86). Catalysed by ketol-acid reductoisomerase: ilvC (DM80_2701).
3. 3-Hydroxy-3-methyl-2-oxobutanoic acid => (R)-2,3-Dihydroxy-3-methylbutanoate. (R)-2,3-Dihydroxy-3-methylbutanoate + NADP+ <=> 3-Hydroxy-3-methyl-2-oxobutanoic acid + NADPH + H+ (R04440, EC 1.1.1.86). Catalysed by ketol-acid reductoisomerase: ilvC.
Alternative to steps 2-3: (S)-2-Acetolactate => (R)-2,3-Dihydroxy-3-methylbutanoate. (R)-2,3-Dihydroxy-3-methylbutanoate + NADP+ <=> (S)-2-Acetolactate + NADPH + H+ (R04439, EC 1.1.1.86). Catalysed by ketol-acid reductoisomerase: ilvC.
4. (R)-2,3-Dihydroxy-3-methylbutanoate <=> 3-Methyl-2-oxobutanoic acid. (R)-2,3-Dihydroxy-3-methylbutanoate <=> 3-Methyl-2-oxobutanoic acid + H2O (R04441, EC 4.2.1.9). Catalysed by dihydroxy-acid dehydratase: ilvD (DM80_2501), ilvD (DM80_3616).
5. 3-Methyl-2-oxobutanoic acid <=> L-Valine. L-Valine + 2-Oxoglutarate <=> 3-Methyl-2-oxobutanoic acid + L-Glutamate (R01214, EC 2.6.1.42). Catalysed by branched-chain amino acid aminotransferase: ilvE (DM80_2335).
6. New starting compound: 2-Oxobutanoate <=> (S)-2-Aceto-2-hydroxybutanoate. Pyruvate + 2-Oxobutanoate <=> (S)-2-Aceto-2-hydroxybutanoate + CO2 (R08648, EC 2.2.1.6). Catalysed by acetolactate synthase I/II/III large subunit: DM80_1556, ilvB, DM80_3760, DM80_4122, DM80_5298; acetolactate synthase I/III small subunit: ilvN.
7. (S)-2-Aceto-2-hydroxybutanoate <=> (R)-3-Hydroxy-3-methyl-2-oxopentanoate (R05069, EC 1.1.1.86). Catalysed by ketol-acid reductoisomerase: ilvC.
8. (R)-3-Hydroxy-3-methyl-2-oxopentanoate => (R)-2,3-Dihydroxy-3-methylpentanoate. (R)-2,3-Dihydroxy-3-methylpentanoate + NADP+ <=> (R)-3-Hydroxy-3-methyl-2-oxopentanoate + NADPH + H+ (R05068, EC 1.1.1.86). Catalysed by ketol-acid reductoisomerase: ilvC.
9. (R)-2,3-Dihydroxy-3-methylpentanoate <=> (S)-3-Methyl-2-oxopentanoic acid. (R)-2,3-Dihydroxy-3-methylpentanoate <=> (S)-3-Methyl-2-oxopentanoic acid + H2O (R05070, EC 4.2.1.9). Catalysed by dihydroxy-acid dehydratase: ilvD.
10. (S)-3-Methyl-2-oxopentanoic acid <=> L-Isoleucine. L-Isoleucine + 2-Oxoglutarate <=> (S)-3-Methyl-2-oxopentanoic acid + L-Glutamate (R02199, EC 2.6.1.42). Catalysed by branched-chain amino acid aminotransferase: ilvE.

Reaction sequence 8:
1. L-Glutamate <=> L-Glutamyl-tRNA(Glu). tRNA(Glu) + L-Glutamate + ATP <=> L-Glutamyl-tRNA(Glu) + Diphosphate + AMP (R05578, EC 6.1.1.17). Catalysed by glutamyl-tRNA synthetase: gltX (DM80_2912).
2. L-Glutamyl-tRNA(Glu) <=> (S)-4-Amino-5-oxopentanoate. L-Glutamyl-tRNA(Glu) + NADPH + H+ <=> (S)-4-Amino-5-oxopentanoate + tRNA(Glu) + NADP+ (R04109, EC 1.2.1.70). Catalysed by glutamyl-tRNA reductase: hemA (DM80_1166).
3. (S)-4-Amino-5-oxopentanoate <=> 5-Aminolevulinate. 5-Aminolevulinate <=> (S)-4-Amino-5-oxopentanoate (R02272, EC 5.4.3.8). Catalysed by glutamate-1-semialdehyde 2,1-aminomutase: DM80_4600, hemL (DM80_738).
4. 5-Aminolevulinate <=> Porphobilinogen. 2 5-Aminolevulinate <=> Porphobilinogen + 2 H2O (R00036, EC 4.2.1.24). Catalysed by porphobilinogen synthase: DM80_1299.
5. Porphobilinogen <=> Hydroxymethylbilane. 4 Porphobilinogen + H2O <=> Hydroxymethylbilane + 4 Ammonia (R00084, EC 2.5.1.61). Catalysed by hydroxymethylbilane synthase: hemC (DM80_2539).
6. Hydroxymethylbilane <=> Uroporphyrinogen III. Hydroxymethylbilane <=> Uroporphyrinogen III + H2O (R03165, EC 4.2.1.75). Catalysed by uroporphyrinogen III methyltransferase / synthase: DM80_2540.
7. Uroporphyrinogen III <=> Coproporphyrinogen III. Uroporphyrinogen III <=> Coproporphyrinogen III + 4 CO2 (R03197, EC 4.1.1.37). Catalysed by uroporphyrinogen decarboxylase: hemE (DM80_1581).
8. Coproporphyrinogen III <=> Protoporphyrinogen IX. Coproporphyrinogen III + Oxygen <=> Protoporphyrinogen IX + 2 CO2 + 2 H2O (R03220, EC 1.3.3.3). Catalysed by coproporphyrinogen III oxidase: DM80_2667. Alternatively: Coproporphyrinogen III + 2 S-Adenosyl-L-methionine <=> Protoporphyrinogen IX + 2 CO2 + 2 L-Methionine + 2 5'-Deoxyadenosine (R06895, EC 1.3.98.3). Catalysed by oxygen-independent coproporphyrinogen III oxidase: hemN (DM80_763).
9. Protoporphyrinogen IX <=> Protoporphyrin. Protoporphyrinogen IX + 3 Acceptor <=> Protoporphyrin + 3 Reduced acceptor (R12605, EC 1.3.99.-). Catalysed by protoporphyrinogen IX oxidase: DM80_1013.
10. Protoporphyrin <=> Heme. Protoporphyrin + Fe2+ <=> Heme + 2 H+ (R00310, EC 4.98.1.1). Catalysed by protoporphyrin/coproporphyrin ferrochelatase: hemH (DM80_921).

Reaction sequence 9:
1. alpha-D-Glucose <=> alpha-D-Glucose 6-phosphate. ATP + alpha-D-Glucose <=> ADP + alpha-D-Glucose 6-phosphate (R01786, EC 2.7.1.2). Catalysed by glucokinase: glk (DM80_735).
2. alpha-D-Glucose 6-phosphate <=> D-Fructose 6-phosphate. Reaction R13199 (DM80_3109), as in step 9 of reaction sequence 6.
3. D-Fructose 6-phosphate <=> D-Fructose 1,6-bisphosphate. ATP + D-Fructose 6-phosphate <=> ADP + D-Fructose 1,6-bisphosphate (R00756, EC 2.7.1.11). Catalysed by 6-phosphofructokinase 2: DM80_6322.
4. D-Fructose 1,6-bisphosphate <=> Glycerone phosphate + D-Glyceraldehyde 3-phosphate (R01068, EC 4.1.2.13). Catalysed by fructose-bisphosphate aldolase, class II: fba (DM80_2340).
5. Glycerone phosphate <=> D-Glyceraldehyde 3-phosphate. D-Glyceraldehyde 3-phosphate <=> Glycerone phosphate (R01015, EC 5.3.1.1). Catalysed by triosephosphate isomerase (TIM): tpiA (DM80_2712).
6. D-Glyceraldehyde 3-phosphate <=> 3-Phospho-D-glyceroyl phosphate. D-Glyceraldehyde 3-phosphate + Orthophosphate + NAD+ <=> 3-Phospho-D-glyceroyl phosphate + NADH + H+ (R01061, EC 1.2.1.12). Catalysed by glyceraldehyde 3-phosphate dehydrogenase (phosphorylating): gap (DM80_1032).
7. 3-Phospho-D-glyceroyl phosphate <=> 3-Phospho-D-glycerate. ATP + 3-Phospho-D-glycerate <=> ADP + 3-Phospho-D-glyceroyl phosphate (R01512, EC 2.7.2.3). Catalysed by phosphoglycerate kinase: DM80_2338.
8. 3-Phospho-D-glycerate <=> 2-Phospho-D-glycerate. 2-Phospho-D-glycerate <=> 3-Phospho-D-glycerate (R01518, EC 5.4.2.11). Catalysed by 2,3-bisphosphoglycerate-dependent phosphoglycerate mutase: gpmA (DM80_2060); 2,3-bisphosphoglycerate-dependent phosphoglycerate mutase: DM80_986.
9. 2-Phospho-D-glycerate <=> Phosphoenolpyruvate. 2-Phospho-D-glycerate <=> Phosphoenolpyruvate + H2O (R00658, EC 4.2.1.11). Catalysed by enolase 1/2/3: eno (DM80_2860).
10. Phosphoenolpyruvate <=> Pyruvate. ATP + Pyruvate <=> ADP + Phosphoenolpyruvate (R00200, EC 2.7.1.40). Catalysed by pyruvate kinase: pyk (DM80_2339).

Reaction sequence 10:
1. L-Aspartate <=> 4-Phospho-L-aspartate. ATP + L-Aspartate <=> ADP + 4-Phospho-L-aspartate (R00480, EC 2.7.2.4). Catalysed by aspartate kinase: DM80_2898.
2. 4-Phospho-L-aspartate <=> L-Aspartate 4-semialdehyde. L-Aspartate 4-semialdehyde + Orthophosphate + NADP+ <=> 4-Phospho-L-aspartate + NADPH + H+ (R02291, EC 1.2.1.11). Catalysed by aspartate-semialdehyde dehydrogenase: asd (DM80_3829).
3. L-Aspartate 4-semialdehyde <=> (2S,4S)-4-Hydroxy-2,3,4,5-tetrahydrodipicolinate. L-Aspartate 4-semialdehyde + Pyruvate <=> (2S,4S)-4-Hydroxy-2,3,4,5-tetrahydrodipicolinate + H2O (R10147, EC 4.3.3.7). Catalysed by 4-hydroxy-tetrahydrodipicolinate synthase: dapA (DM80_1978), dapA (DM80_2872), DM80_4476.
4. (2S,4S)-4-Hydroxy-2,3,4,5-tetrahydrodipicolinate <=> 2,3,4,5-Tetrahydrodipicolinate. 2,3,4,5-Tetrahydrodipicolinate + NAD+ + H2O <=> (2S,4S)-4-Hydroxy-2,3,4,5-tetrahydrodipicolinate + NADH + H+ (R04198, EC 1.17.1.8). Catalysed by 4-hydroxy-tetrahydrodipicolinate reductase: dapB (DM80_1020). Alternatively: 2,3,4,5-Tetrahydrodipicolinate + NADP+ + H2O <=> (2S,4S)-4-Hydroxy-2,3,4,5-tetrahydrodipicolinate + NADPH + H+ (R04199, EC 1.17.1.8). Catalysed by 4-hydroxy-tetrahydrodipicolinate reductase: dapB.
5. 2,3,4,5-Tetrahydrodipicolinate <=> N-Succinyl-2-L-amino-6-oxoheptanedioate. Succinyl-CoA + 2,3,4,5-Tetrahydrodipicolinate + H2O <=> CoA + N-Succinyl-2-L-amino-6-oxoheptanedioate (R04365, EC 2.3.1.117). Catalysed by 2,3,4,5-tetrahydropyridine-2,6-dicarboxylate N-succinyltransferase: dapD (DM80_2946).
6. N-Succinyl-2-L-amino-6-oxoheptanedioate <=> N-Succinyl-LL-2,6-diaminoheptanedioate. N-Succinyl-LL-2,6-diaminoheptanedioate + 2-Oxoglutarate <=> N-Succinyl-2-L-amino-6-oxoheptanedioate + L-Glutamate (R04475, EC 2.6.1.17). Catalysed by acetylornithine/N-succinyldiaminopimelate aminotransferase: argD (DM80_2471); N-succinyldiaminopimelate aminotransferase: dapC (DM80_2947).
7. N-Succinyl-LL-2,6-diaminoheptanedioate <=> LL-2,6-Diaminoheptanedioate. N-Succinyl-LL-2,6-diaminoheptanedioate + H2O <=> Succinate + LL-2,6-Diaminoheptanedioate (R02734, EC 3.5.1.18). Catalysed by succinyl-diaminopimelate desuccinylase: dapE (DM80_2944).
8. LL-2,6-Diaminoheptanedioate <=> meso-2,6-Diaminoheptanedioate (R02735, EC 5.1.1.7). Catalysed by diaminopimelate epimerase: dapF (DM80_1832).
9. meso-2,6-Diaminoheptanedioate <=> L-Lysine. meso-2,6-Diaminoheptanedioate <=> L-Lysine + CO2 (R00451, EC 4.1.1.20). Catalysed by diaminopimelate decarboxylase: lysA (DM80_5108).

Reaction sequence 11:
1. Cob(II)yrinate a,c diamide <=> Adenosyl cobyrinate a,c diamide. 2 ATP + 2 Cob(II)yrinate a,c diamide + [Reduced NADPH---hemoprotein reductase] <=> 2 Triphosphate + 2 Adenosyl cobyrinate a,c diamide + [Oxidized NADPH---hemoprotein reductase] (R12184, EC 2.5.1.17). Catalysed by cob(I)alamin adenosyltransferase: DM80_933; cob(I)alamin adenosyltransferase: cobO (DM80_3344).
2. Adenosyl cobyrinate a,c diamide <=> Adenosyl cobyrinate hexaamide. Adenosyl cobyrinate a,c diamide + 4 L-Glutamine + 4 ATP + 4 H2O <=> Adenosyl cobyrinate hexaamide + 4 L-Glutamate + 4 Orthophosphate + 4 ADP (R05225, EC 6.3.5.10). Catalysed by adenosylcobyric acid synthase: cobQ (DM80_2518).
3. Adenosyl cobyrinate hexaamide <=> Adenosyl cobinamide. ATP + Adenosyl cobyrinate hexaamide + (R)-1-Aminopropan-2-ol <=> ADP + Orthophosphate + Adenosyl cobinamide (R07302, EC 6.3.1.10). Catalysed by cobalamin biosynthesis protein CobC: DM80_2515; adenosylcobinamide-phosphate synthase: cobD (DM80_2516), DM80_568.
4. Adenosyl cobinamide <=> Adenosyl cobinamide phosphate. Adenosyl cobinamide + ATP <=> Adenosyl cobinamide phosphate + ADP (R05221, EC 2.7.1.156). Catalysed by adenosylcobinamide kinase / adenosylcobinamide-phosphate guanylyltransferase: DM80_2517. Alternatively: Adenosyl cobinamide + GTP <=> Adenosyl cobinamide phosphate + GDP (R06558, EC 2.7.1.156). Catalysed by adenosylcobinamide kinase / adenosylcobinamide-phosphate guanylyltransferase: DM80_2517.
Alternative to steps 3-4: Adenosyl cobyrinate hexaamide <=> Adenosyl cobinamide phosphate. Adenosyl cobyrinate hexaamide + D-1-Aminopropan-2-ol O-phosphate + ATP <=> Adenosyl cobinamide phosphate + ADP + Orthophosphate (R06529, EC 6.3.1.10). Catalysed by cobalamin biosynthesis protein CobC: DM80_2515; adenosylcobinamide-phosphate synthase: cobD, DM80_568.
5. Adenosyl cobinamide phosphate <=> Adenosine-GDP-cobinamide. Adenosyl cobinamide phosphate + GTP <=> Adenosine-GDP-cobinamide + Diphosphate (R05222, EC 2.7.7.62). Catalysed by adenosylcobinamide kinase / adenosylcobinamide-phosphate guanylyltransferase: DM80_2517.
6. New starting compound: Dimethylbenzimidazole <=> N1-(5-Phospho-alpha-D-ribosyl)-5,6-dimethylbenzimidazole. Nicotinate D-ribonucleotide + Dimethylbenzimidazole <=> Nicotinate + N1-(5-Phospho-alpha-D-ribosyl)-5,6-dimethylbenzimidazole + H+ (R04148, EC 2.4.2.21). Catalysed by nicotinate-nucleotide--dimethylbenzimidazole phosphoribosyltransferase: cobT (DM80_2511).
7. N1-(5-Phospho-alpha-D-ribosyl)-5,6-dimethylbenzimidazole <=> alpha-Ribazole. N1-(5-Phospho-alpha-D-ribosyl)-5,6-dimethylbenzimidazole + H2O <=> alpha-Ribazole + Orthophosphate (R04594, EC 3.1.3.73). Catalysed by alpha-ribazole phosphatase: cobC (DM80_2513).
8. Adenosine-GDP-cobinamide + alpha-Ribazole <=> Cobamide coenzyme. Cobamide coenzyme + GMP <=> Adenosine-GDP-cobinamide + alpha-Ribazole (R05223, EC 2.7.8.26). Catalysed by adenosylcobinamide-GDP ribazoletransferase: DM80_2512.

Reaction sequence 12 (genes listed for only part of it):
1. 5-Phospho-alpha-D-ribose 1-diphosphate <=> 1-(5-Phospho-D-ribosyl)-ATP. 1-(5-Phospho-D-ribosyl)-ATP + Diphosphate <=> ATP + 5-Phospho-alpha-D-ribose 1-diphosphate (R01071, EC 2.4.2.17). Catalysed by ATP phosphoribosyltransferase: hisG (DM80_1253); ATP phosphoribosyltransferase regulatory subunit: hisZ (DM80_3225).
2. 1-(5-Phospho-D-ribosyl)-ATP <=> Phosphoribosyl-AMP. 1-(5-Phospho-D-ribosyl)-ATP + H2O <=> Phosphoribosyl-AMP + Diphosphate (R04035, EC 3.6.1.31). Catalysed by phosphoribosyl-ATP pyrophosphohydrolase: hisE (DM80_1244).
3. Phosphoribosyl-AMP <=> 5-(5-Phospho-D-ribosylaminoformimino)-1-(5-phosphoribosyl)-imidazole-4-carboxamide. Phosphoribosyl-AMP + H2O <=> 5-(5-Phospho-D-ribosylaminoformimino)-1-(5-phosphoribosyl)-imidazole-4-carboxamide (R04037, EC 3.5.4.19). Catalysed by phosphoribosyl-AMP cyclohydrolase: DM80_1245.
4. 5-(5-Phospho-D-ribosylaminoformimino)-1-(5-phosphoribosyl)-imidazole-4-carboxamide <=> N-(5'-Phospho-D-1'-ribulosylformimino)-5-amino-1-(5''-phospho-D-ribosyl)-4-imidazolecarboxamide (R04640, EC 5.3.1.16). Catalysed by phosphoribosylformimino-5-aminoimidazole carboxamide ribotide isomerase: hisA (DM80_1247).
5. N-(5'-Phospho-D-1'-ribulosylformimino)-5-amino-1-(5''-phospho-D-ribosyl)-4-imidazolecarboxamide <=> D-erythro-1-(Imidazol-4-yl)glycerol 3-phosphate. N-(5'-Phospho-D-1'-ribulosylformimino)-5-amino-1-(5''-phospho-D-ribosyl)-4-imidazolecarboxamide + L-Glutamine <=> D-erythro-1-(Imidazol-4-yl)glycerol 3-phosphate + 1-(5'-Phosphoribosyl)-5-amino-4-imidazolecarboxamide + L-Glutamate (R04558, EC 4.3.2.10). Catalysed by imidazole glycerol-phosphate synthase subunit HisF: hisF (DM80_1246); imidazole glycerol-phosphate synthase subunit HisH: hisH (DM80_1248).
6. D-erythro-1-(Imidazol-4-yl)glycerol 3-phosphate <=> 3-(Imidazol-4-yl)-2-oxopropyl phosphate. D-erythro-1-(Imidazol-4-yl)glycerol 3-phosphate <=> 3-(Imidazol-4-yl)-2-oxopropyl phosphate + H2O (R03457, EC 4.2.1.19). Catalysed by imidazoleglycerol-phosphate dehydratase: DM80_1250.
7. 3-(Imidazol-4-yl)-2-oxopropyl phosphate <=> L-Histidinol phosphate. L-Histidinol phosphate + 2-Oxoglutarate <=> 3-(Imidazol-4-yl)-2-oxopropyl phosphate + L-Glutamate (R03243, EC 2.6.1.9). Catalysed by histidinol-phosphate aminotransferase: hisC (DM80_1251), hisC (DM80_2127).
8. L-Histidinol phosphate <=> L-Histidinol. Reaction R03013. No gene is listed for this step.
9. L-Histidinol <=> L-Histidinal. L-Histidinol + NAD+ <=> L-Histidinal + NADH + H+ (R03012, EC 1.1.1.23). Catalysed by histidinol dehydrogenase: hisD (DM80_1252).
10. L-Histidinal <=> L-Histidine. L-Histidinal + H2O + NAD+ <=> L-Histidine + NADH + H+ (R01163, EC 1.1.1.23). Catalysed by histidinol dehydrogenase: hisD.

Reaction sequence 13:
1. Oxaloacetate <=> Phosphoenolpyruvate. GTP + Oxaloacetate <=> GDP + Phosphoenolpyruvate + CO2 (R00431, EC 4.1.1.32). Catalysed by phosphoenolpyruvate carboxykinase (GTP): DM80_5494. Alternatively: ITP + Oxaloacetate <=> IDP + Phosphoenolpyruvate + CO2 (R00726, EC 4.1.1.32). Catalysed by phosphoenolpyruvate carboxykinase (GTP): DM80_5494.
2. Phosphoenolpyruvate <=> 2-Phospho-D-glycerate. Reaction R00658 (eno), as in step 9 of reaction sequence 9.
3. 2-Phospho-D-glycerate <=> 3-Phospho-D-glycerate. Reaction R01518 (gpmA, DM80_986), as in step 8 of reaction sequence 9.
4. 3-Phospho-D-glycerate <=> 3-Phospho-D-glyceroyl phosphate. Reaction R01512 (DM80_2338), as in step 7 of reaction sequence 9.
5. 3-Phospho-D-glyceroyl phosphate <=> D-Glyceraldehyde 3-phosphate. Reaction R01061 (gap), as in step 6 of reaction sequence 9.
6. D-Glyceraldehyde 3-phosphate <=> Glycerone phosphate. Reaction R01015 (tpiA), as in step 5 of reaction sequence 9.
7. Glycerone phosphate + D-Glyceraldehyde 3-phosphate <=> D-Fructose 1,6-bisphosphate. Reaction R01068 (fba), as in step 4 of reaction sequence 9.
8. D-Fructose 1,6-bisphosphate <=> D-Fructose 6-phosphate. D-Fructose 1,6-bisphosphate + H2O <=> D-Fructose 6-phosphate + Orthophosphate (R00762, EC 3.1.3.11). Catalysed by fructose-1,6-bisphosphatase I: DM80_677.

Reaction sequence 14:
1. Chorismate <=> 4-Hydroxybenzoate. 4-Hydroxybenzoate + Pyruvate <=> Chorismate (R01302, EC 4.1.3.40). Catalysed by chorismate lyase: DM80_2616.
2. 4-Hydroxybenzoate + all-trans-Polyprenyl diphosphate <=> 4-Hydroxy-3-polyprenylbenzoate. all-trans-Polyprenyl diphosphate + 4-Hydroxybenzoate <=> 4-Hydroxy-3-polyprenylbenzoate + Diphosphate (R05000, EC 2.5.1.39). Catalysed by 4-hydroxybenzoate polyprenyltransferase: ubiA (DM80_940).
3. 4-Hydroxy-3-polyprenylbenzoate <=> 2-Polyprenylphenol. 2-Polyprenylphenol + CO2 <=> 4-Hydroxy-3-polyprenylbenzoate (R04985, EC 4.1.1.98). Catalysed by 4-hydroxy-3-polyprenylbenzoate decarboxylase: ubiD (DM80_747); flavin prenyltransferase: DM80_1170, DM80_4994.
4. 2-Polyprenylphenol <=> 2-Polyprenyl-6-hydroxyphenol. 2-Polyprenylphenol + NADPH + H+ + Oxygen <=> 2-Polyprenyl-6-hydroxyphenol + NADP+ + H2O (R08768, EC 1.14.13.240). Catalysed by 2-polyprenylphenol 6-hydroxylase: DM80_1151.
5. 2-Polyprenyl-6-hydroxyphenol <=> 2-Polyprenyl-6-methoxyphenol. 2-Polyprenyl-6-hydroxyphenol + S-Adenosyl-L-methionine <=> 2-Polyprenyl-6-methoxyphenol + S-Adenosyl-L-homocysteine (R08769, EC 2.1.1.222). Catalysed by 2-polyprenyl-6-hydroxyphenyl methylase / 3-demethylubiquinone-9 3-methyltransferase: ubiG (DM80_3387), ubiG (DM80_605).
6. 2-Polyprenyl-6-methoxyphenol <=> 2-Methoxy-6-all-trans-polyprenyl-1,4-benzoquinol. 2-Polyprenyl-6-methoxyphenol + Oxygen <=> 2-Methoxy-6-all-trans-polyprenyl-1,4-benzoquinol + H2O (R12658, EC 1.14.13.-). Catalysed by 2-octaprenyl-6-methoxyphenol hydroxylase: DM80_978.
7. 2-Methoxy-6-all-trans-polyprenyl-1,4-benzoquinol <=> 5-Methoxy-2-methyl-3-(all-trans-polyprenyl)benzene-1,4-diol. S-Adenosyl-L-methionine + 2-Methoxy-6-all-trans-polyprenyl-1,4-benzoquinol <=> S-Adenosyl-L-homocysteine + 5-Methoxy-2-methyl-3-(all-trans-polyprenyl)benzene-1,4-diol (R09737, EC 2.1.1.201). Catalysed by demethylmenaquinone methyltransferase / 2-methoxy-6-polyprenyl-1,4-benzoquinol methylase: DM80_2183.
8. 5-Methoxy-2-methyl-3-(all-trans-polyprenyl)benzene-1,4-diol <=> 3-Demethylubiquinol. 5-Methoxy-2-methyl-3-(all-trans-polyprenyl)benzene-1,4-diol + Reduced acceptor + Oxygen <=> 3-Demethylubiquinol + Acceptor + H2O (R12067, EC 1.14.99.60). Catalysed by 3-demethoxyubiquinol 3-hydroxylase: DM80_1118.
9. 3-Demethylubiquinol <=> Ubiquinol. S-Adenosyl-L-methionine + 3-Demethylubiquinol <=> S-Adenosyl-L-homocysteine + Ubiquinol (R12657, EC 2.1.1.64). Catalysed by 2-polyprenyl-6-hydroxyphenyl methylase / 3-demethylubiquinone-9 3-methyltransferase: ubiG.

Reaction sequence 15:
1. D-Glyceraldehyde 3-phosphate + Pyruvate <=> 1-Deoxy-D-xylulose 5-phosphate. Pyruvate + D-Glyceraldehyde 3-phosphate <=> 1-Deoxy-D-xylulose 5-phosphate + CO2 (R05636, EC 2.2.1.7). Catalysed by 1-deoxy-D-xylulose-5-phosphate synthase: dxs (DM80_4036), dxs (DM80_6390).
2. 1-Deoxy-D-xylulose 5-phosphate <=> 2-C-Methyl-D-erythritol 4-phosphate. 2-C-Methyl-D-erythritol 4-phosphate + NADP+ <=> 1-Deoxy-D-xylulose 5-phosphate + NADPH + H+ (R05688, EC 1.1.1.267). Catalysed by 1-deoxy-D-xylulose-5-phosphate reductoisomerase: dxr (DM80_2962).
3. 2-C-Methyl-D-erythritol 4-phosphate <=> 4-(Cytidine 5'-diphospho)-2-C-methyl-D-erythritol. 2-C-Methyl-D-erythritol 4-phosphate + CTP <=> 4-(Cytidine 5'-diphospho)-2-C-methyl-D-erythritol + Diphosphate (R05633, EC 2.7.7.60). Catalysed by 2-C-methyl-D-erythritol 4-phosphate cytidylyltransferase: ispD (DM80_3029).
4. 4-(Cytidine 5'-diphospho)-2-C-methyl-D-erythritol <=> 2-Phospho-4-(cytidine 5'-diphospho)-2-C-methyl-D-erythritol. 4-(Cytidine 5'-diphospho)-2-C-methyl-D-erythritol + ATP <=> 2-Phospho-4-(cytidine 5'-diphospho)-2-C-methyl-D-erythritol + ADP (R05634, EC 2.7.1.148). Catalysed by 4-diphosphocytidyl-2-C-methyl-D-erythritol kinase: ispE (DM80_2132).
5. 2-Phospho-4-(cytidine 5'-diphospho)-2-C-methyl-D-erythritol <=> 2-C-Methyl-D-erythritol 2,4-cyclodiphosphate. 2-Phospho-4-(cytidine 5'-diphospho)-2-C-methyl-D-erythritol <=> 2-C-Methyl-D-erythritol 2,4-cyclodiphosphate + CMP (R05637, EC 4.6.1.12). Catalysed by 2-C-methyl-D-erythritol 2,4-cyclodiphosphate synthase: ispF (DM80_3030).
6. 2-C-Methyl-D-erythritol 2,4-cyclodiphosphate <=> 1-Hydroxy-2-methyl-2-butenyl 4-diphosphate. 2-C-Methyl-D-erythritol 2,4-cyclodiphosphate + 2 Reduced ferredoxin <=> 1-Hydroxy-2-methyl-2-butenyl 4-diphosphate + H2O + 2 Oxidized ferredoxin (R08689, EC 1.17.7.1). Catalysed by (E)-4-hydroxy-3-methylbut-2-enyl-diphosphate synthase: ispG (DM80_3215). Alternatively: 1-Hydroxy-2-methyl-2-butenyl 4-diphosphate + H2O + Oxidized flavodoxin <=> 2-C-Methyl-D-erythritol 2,4-cyclodiphosphate + Reduced flavodoxin (R10859, EC 1.17.7.3). Catalysed by (E)-4-hydroxy-3-methylbut-2-enyl-diphosphate synthase: ispG.
7. 1-Hydroxy-2-methyl-2-butenyl 4-diphosphate <=> Isopentenyl diphosphate. 1-Hydroxy-2-methyl-2-butenyl 4-diphosphate + 2 Reduced ferredoxin + 2 H+ <=> Isopentenyl diphosphate + 2 Oxidized ferredoxin + H2O (R05884, EC 1.17.7.4). Catalysed by 4-hydroxy-3-methylbut-2-en-1-yl diphosphate reductase: ispH (DM80_2463), ispH (DM80_4633).
8. Isopentenyl diphosphate <=> Dimethylallyl diphosphate (R01123, EC 5.3.3.2). Catalysed by isopentenyl-diphosphate Delta-isomerase: idi (DM80_6389).

Reaction sequence 16:
1. Oxaloacetate + Propanoyl-CoA <=> 2-Methylcitrate. 2-Methylcitrate + CoA <=> Propanoyl-CoA + Oxaloacetate + H2O (R00931, EC 2.3.3.5). Catalysed by 2-methylcitrate synthase: DM80_4668.
2. 2-Methylcitrate <=> 2-Methyl-trans-aconitate. 2-Methylcitrate <=> 2-Methyl-trans-aconitate + H2O (R11263, EC 4.2.1.117). Catalysed by 2-methylcitrate dehydratase (2-methyl-trans-aconitate forming): acnD (DM80_4669).
3. 2-Methyl-trans-aconitate <=> (Z)-But-2-ene-1,2,3-tricarboxylate (R11264, EC 5.3.3.-). Catalysed by 2-methylaconitate isomerase: prpF (DM80_4670).
Alternative to steps 2-3: 2-Methylcitrate <=> (Z)-But-2-ene-1,2,3-tricarboxylate. 2-Methylcitrate <=> (Z)-But-2-ene-1,2,3-tricarboxylate + H2O (R04424, EC 4.2.1.79). Catalysed by 2-methylcitrate dehydratase: prpD (DM80_3854).
4. (Z)-But-2-ene-1,2,3-tricarboxylate <=> (2S,3R)-3-Hydroxybutane-1,2,3-tricarboxylate. (2S,3R)-3-Hydroxybutane-1,2,3-tricarboxylate <=> (Z)-But-2-ene-1,2,3-tricarboxylate + H2O (R04425, EC 4.2.1.99). Catalysed by aconitate hydratase 2 / 2-methylisocitrate dehydratase: acnB; aconitate hydratase A / 2-methylisocitrate dehydratase: acnA.
5. (2S,3R)-3-Hydroxybutane-1,2,3-tricarboxylate <=> Succinate. (2S,3R)-3-Hydroxybutane-1,2,3-tricarboxylate <=> Pyruvate + Succinate (R00409, EC 4.1.3.30). Catalysed by isocitrate/methylisocitrate lyase: aceA (DM80_2928); methylisocitrate lyase: prpB (DM80_4667).
6. Succinate <=> Fumarate. Reaction R02164 (sdhA, DM80_3846, DM80_5718, DM80_6220, DM80_6284, sdhC, sdhD), as in step 8 of reaction sequence 3.
7. Fumarate <=> (S)-Malate. Reaction R01082 (DM80_2776, fumC), as in step 9 of reaction sequence 3.
8. (S)-Malate <=> Oxaloacetate. Reaction R00342 (mdh), as in step 10 of reaction sequence 3.

Reaction sequence 17:
1. ADP <=> dADP. dADP + Thioredoxin disulfide + H2O <=> Thioredoxin + ADP (R02017, EC 1.17.4.1). Catalysed by ribonucleoside-diphosphate reductase alpha chain: DM80_1073, DM80_6323; ribonucleoside-diphosphate reductase beta chain: DM80_1072.
2. dADP <=> dATP. ATP + dADP <=> ADP + dATP (R01137, EC 2.7.4.6). Catalysed by nucleoside-diphosphate kinase: DM80_3212.
3. New starting compound: GDP <=> dGDP. dGDP + Thioredoxin disulfide + H2O <=> GDP + Thioredoxin (R02019, EC 1.17.4.1). Catalysed by ribonucleoside-diphosphate reductase alpha chain: DM80_1073, DM80_6323; ribonucleoside-diphosphate reductase beta chain: DM80_1072.
4. dGDP <=> dGTP. ATP + dGDP <=> ADP + dGTP (R01857, EC 2.7.4.6). Catalysed by nucleoside-diphosphate kinase: DM80_3212.
5. New starting compound: CDP <=> dCDP. dCDP + Thioredoxin disulfide + H2O <=> Thioredoxin + CDP (R02024, EC 1.17.4.1). Catalysed by ribonucleoside-diphosphate reductase alpha chain: DM80_1073, DM80_6323; ribonucleoside-diphosphate reductase beta chain: DM80_1072.
6. dCDP <=> dCTP. ATP + dCDP <=> ADP + dCTP (R02326, EC 2.7.4.6). Catalysed by nucleoside-diphosphate kinase: DM80_3212.
7. New starting compound: UDP <=> dUDP. dUDP + Thioredoxin disulfide + H2O <=> Thioredoxin + UDP (R02018, EC 1.17.4.1). Catalysed by ribonucleoside-diphosphate reductase alpha chain: DM80_1073, DM80_6323; ribonucleoside-diphosphate reductase beta chain: DM80_1072.
8. dUDP <=> dUTP. ATP + dUDP <=> ADP + dUTP (R02331, EC 2.7.4.6). Catalysed by nucleoside-diphosphate kinase: DM80_3212.

Reaction sequence 18:
1. L-Aspartate <=> Iminoaspartate. L-Aspartate + Oxygen <=> Iminoaspartate + Hydrogen peroxide (R00481, EC 1.4.3.16). Catalysed by L-aspartate oxidase: nadB (DM80_2458). Alternatively: L-Aspartate + NAD+ <=> Iminoaspartate + NADH + H+ (R07410, EC 1.4.1.21). Catalysed by aspartate dehydrogenase: DM80_5299. Alternatively: L-Aspartate + NADP+ <=> Iminoaspartate + NADPH + H+ (R07407, EC 1.4.1.21). Catalysed by aspartate dehydrogenase: DM80_5299.
2. Iminoaspartate <=> Quinolinate. Quinolinate + 2 H2O + Orthophosphate <=> Iminoaspartate + Glycerone phosphate (R04292, EC 2.5.1.72). Catalysed by quinolinate synthase: nadA (DM80_2456).
3. Quinolinate <=> Nicotinate D-ribonucleotide. Nicotinate D-ribonucleotide + Diphosphate + CO2 <=> Quinolinate + 5-Phospho-alpha-D-ribose 1-diphosphate (R03348, EC 2.4.2.19). Catalysed by nicotinate-nucleotide pyrophosphorylase (carboxylating): nadC (DM80_2457), nadC (DM80_4023).
4. Nicotinate D-ribonucleotide <=> Deamino-NAD+. ATP + Nicotinate D-ribonucleotide <=> Diphosphate + Deamino-NAD+ (R03005, EC 2.7.7.18). Catalysed by nicotinate-nucleotide adenylyltransferase: DM80_2666.
5. Deamino-NAD+ <=> NAD+. ATP + Deamino-NAD+ + Ammonia <=> AMP + Diphosphate + NAD+ (R00189, EC 6.3.1.5). Catalysed by NAD+ synthase: nadE (DM80_4831). Alternatively: ATP + Deamino-NAD+ + L-Glutamine + H2O <=> AMP + Diphosphate + NAD+ + L-Glutamate (R00257, EC 6.3.5.1). Catalysed by NAD+ synthase (glutamine-hydrolysing): nadE (DM80_2548).

Reaction sequence 19:
1. Benzoate <=> (1R,6S)-1,6-Dihydroxycyclohexa-2,4-diene-1-carboxylate. Benzoate + NADH + H+ + Oxygen <=> (1R,6S)-1,6-Dihydroxycyclohexa-2,4-diene-1-carboxylate + NAD+ (R05621, EC 1.14.12.10). Catalysed by benzoate/toluate 1,2-dioxygenase subunit alpha: cbdA (DM80_4617); benzoate/toluate 1,2-dioxygenase subunit beta: benB (DM80_4618); benzoate/toluate 1,2-dioxygenase reductase component: DM80_4619.
2. (1R,6S)-1,6-Dihydroxycyclohexa-2,4-diene-1-carboxylate <=> Catechol. (1R,6S)-1,6-Dihydroxycyclohexa-2,4-diene-1-carboxylate + NAD+ <=> Catechol + NADH + CO2 + H+ (R00813, EC 1.3.1.25). Catalysed by dihydroxycyclohexadiene carboxylate dehydrogenase: DM80_4620.
3. New starting compound: Toluate <=> cis-1,2-Dihydroxy-4-methylcyclohexa-3,5-diene-1-carboxylate. Toluate + Oxygen + NADH + H+ <=> cis-1,2-Dihydroxy-4-methylcyclohexa-3,5-diene-1-carboxylate + NAD+ (R05290, EC 1.14.12.-). Catalysed by benzoate/toluate 1,2-dioxygenase subunit alpha: cbdA; benzoate/toluate 1,2-dioxygenase subunit beta: benB; benzoate/toluate 1,2-dioxygenase reductase component: DM80_4619.
4. cis-1,2-Dihydroxy-4-methylcyclohexa-3,5-diene-1-carboxylate <=> 4-Methylcatechol. cis-1,2-Dihydroxy-4-methylcyclohexa-3,5-diene-1-carboxylate + NAD+ <=> 4-Methylcatechol + CO2 + NADH + H+ (R05292, EC 1.3.1.67). Catalysed by dihydroxycyclohexadiene carboxylate dehydrogenase: DM80_4620.
5. New starting compound: o-Toluate <=> 1,2-Dihydroxy-6-methylcyclohexa-3,5-dienecarboxylate. o-Toluate + Oxygen + NADH + H+ <=> 1,2-Dihydroxy-6-methylcyclohexa-3,5-dienecarboxylate + NAD+ (R05428, EC 1.14.12.-). Catalysed by benzoate/toluate 1,2-dioxygenase subunit alpha: cbdA; benzoate/toluate 1,2-dioxygenase subunit beta: benB; benzoate/toluate 1,2-dioxygenase reductase component: DM80_4619.
6. 1,2-Dihydroxy-6-methylcyclohexa-3,5-dienecarboxylate <=> 2,3-Dihydroxytoluene. 1,2-Dihydroxy-6-methylcyclohexa-3,5-dienecarboxylate + NAD+ <=> 2,3-Dihydroxytoluene + NADH + CO2 + H+ (R05314, EC 1.3.1.68). Catalysed by dihydroxycyclohexadiene carboxylate dehydrogenase: DM80_4620.
7. New starting compound: m-Methylbenzoate <=> 1,6-Dihydroxy-5-methylcyclohexa-2,4-dienecarboxylate. m-Methylbenzoate + NADH + Oxygen + H+ <=> 1,6-Dihydroxy-5-methylcyclohexa-2,4-dienecarboxylate + NAD+ (R05665, EC 1.14.12.-). Catalysed by benzoate/toluate 1,2-dioxygenase subunit alpha: cbdA; benzoate/toluate 1,2-dioxygenase subunit beta: benB; benzoate/toluate 1,2-dioxygenase reductase component: DM80_4619.
8. 1,6-Dihydroxy-5-methylcyclohexa-2,4-dienecarboxylate <=> 2,3-Dihydroxytoluene. 1,6-Dihydroxy-5-methylcyclohexa-2,4-dienecarboxylate + NAD+ <=> 2,3-Dihydroxytoluene + CO2 + NADH + H+ (R05309, EC 1.3.1.-). Catalysed by dihydroxycyclohexadiene carboxylate dehydrogenase: DM80_4620.

Reaction sequence 20:
1. GTP <=> Formamidopyrimidine nucleoside triphosphate. Reaction R00428 (folE, DM80_6282, folE2, DM80_4776), as in step 1 of reaction sequence 4.
2. Formamidopyrimidine nucleoside triphosphate <=> 2,5-Diaminopyrimidine nucleoside triphosphate. Reaction R05046 (folE, DM80_6282, folE2, DM80_4776), as in step 2 of reaction sequence 4.

Name of this pathway: Metabolic pathways - Burkholderia multivorans DDS 15A-1
KEGG pathway bmk01100
